One subsystem of AGORA2 Escherichia coli O104 H4 str Ec11 4988, a genome-scale metabolic model of Escherichia coli O104 H4 str Ec11 4988, version 2.01: 14 reactions and 18 genes.

reaction | equation | compartment | EC | gene rule | PMID
3,4-Dihydroxy-2-butanone-4-phosphate synthase | D-ribulose 5-phosphate(2-) => 3,4-dihydroxy-2-butanone 4-phosphate + Formate + proton | cytosol | 4.1.99.12 | 1240764.3.3411_6.peg | -
riboflavin synthase | 4-(1-D-Ribitylamino)-5-aminouracil + 3,4-dihydroxy-2-butanone 4-phosphate => 6,7-Dimethyl-8-(1-D-ribityl)lumazine + 2 Water + hydrogenphosphate | cytosol | 2.5.1.9 | 1240764.3.198_8.peg | -
riboflavin synthase | 2 6,7-Dimethyl-8-(1-D-ribityl)lumazine => 4-(1-D-Ribitylamino)-5-aminouracil + Riboflavin | cytosol | 2.5.1.9 | 1240764.3.1743_10.peg | -
Riboflavin Kinase | ATP + Riboflavin => ADP + FMN + proton | cytosol | 2.7.1.26 | 1240764.3.5006_19_17.peg | -
FMN Adenylyltransferase | ATP + FMN + proton => Flavin adenine dinucleotide oxidized + Diphosphate | cytosol | 2.7.7.2 | 1240764.3.5006_19_17.peg | -
FMN reductase | FMN + proton + Nicotinamide adenine dinucleotide - reduced => Reduced FMN + Nicotinamide adenine dinucleotide | cytosol | 1.5.1.29 | WP_001028096.1 or BAE65_RS03870 | -
diaminohydroxyphosphoribosylaminopryrimidine deaminase (25drapp) | 2,5-Diamino-6-(ribosylamino)-4-(3H)-pyrimidinone 5-phosphate + Water + proton => 5-Amino-6-(5-phosphoribosylamino)uracil + Ammonium | cytosol | 3.5.4.26 | 1240764.3.197_2_5.peg | -
5-amino-6-(5-phosphoribosylamino)uracil reductase | 5-Amino-6-(5-phosphoribosylamino)uracil + proton + Nicotinamide adenine dinucleotide phosphate - reduced => 5-Amino-6-(5-phosphoribitylamino)uracil + Nicotinamide adenine dinucleotide phosphate | cytosol | 1.1.1.193 | 1240764.3.197_2_5.peg | -
pyrimidine phosphatase | 5-Amino-6-(5-phosphoribitylamino)uracil + Water => 4-(1-D-Ribitylamino)-5-aminouracil + hydrogenphosphate | cytosol | 3.1.3.- | WP_001299673.1 | -
Ferroxidase | 4 Fe2+ + 4 proton + O2 => 4 Fe3+ + 2 Water | cytosol | 1.16.3.1 | BAE65_RS03220 | -
GTP cyclohydrolase II | GTP + 3 Water => 2,5-Diamino-6-hydroxy-4-(5-phosphoribosylamino)-pyrimidine + Formate + 2 proton + Diphosphate | cytosol | 3.5.4.25 | 1240764.3.1343.peg | -
diaminohydroxyphosphoribosylaminopyrimidine deaminase | 2,5-Diamino-6-hydroxy-4-(5-phosphoribosylamino)-pyrimidine + Water + proton => 5-Amino-6-(5-phosphoribosylamino)uracil + Ammonium | cytosol | 3.5.4.26 | (BAE65_RS00955 and BAE65_RS00955) or (WP_001295158.1 or BAE65_RS15740) | -
GTP diphosphokinase | ATP + GTP => AMP + Guanosine 3-diphosphate 5-triphosphate + proton | cytosol | 2.7.6.5 | BAE65_RS15175 or BAE65_RS20305 or WP_000226815.1 | -
5-Nucleotidase (dTMP) | Water + NMN => hydrogenphosphate + N-Ribosylnicotinamide | cytosol | 3.1.3.35, 3.1.3.5, 3.1.3.89 | BAE65_RS01310 or BAE65_RS22800 | -

Subsystem: Vitamin B2 metabolism